87883.148 (emmamglass/ProbioticsAndWomensHealth): genome-scale metabolic model of Burkholderia multivorans
File 87883.148.sbml in the GitHub repository emmamglass/ProbioticsAndWomensHealth.

The model has 1621 reactions, 1700 metabolites and 2016 genes. Metabolites by compartment: cytosol 1658, extracellular 42.
The model file names no subsystems; reactions are grouped by the subsystem or pathway that their identifiers have in BiGG, VMH, KEGG or MetaCyc, so a group may be only a fragment of its pathway.

Subsystems (reactions, genes):
- Reactions with no subsystem: 114, 273
- Purine metabolism: 87, 146
- Pyrimidine metabolism: 53, 65
- Arginine and proline metabolism: 47, 91
- Porphyrin and chlorophyll metabolism: 46, 64
- Exchange and demand reactions: 43, 0
- Glycine, serine and threonine metabolism: 38, 80
- Transport: 37, 0
- Benzoate degradation: 33, 80
- Fatty acid biosynthesis: 32, 61
- Phenylalanine metabolism: 31, 89
- Glycolysis / Gluconeogenesis: 29, 87
- Cysteine and methionine metabolism: 28, 36
- Ubiquinone and other terpenoid-quinone biosynthesis: 27, 48
- Nicotinate and nicotinamide metabolism: 25, 52
- Pentose phosphate pathway: 24, 47
- Alanine, aspartate and glutamate metabolism: 23, 43
- Fructose and mannose metabolism: 23, 37
- Valine, leucine and isoleucine degradation: 23, 57
- Aminobenzoate degradation: 22, 38
- Glycerophospholipid metabolism: 21, 38
- Metabolism of xenobiotics by cytochrome P450: 20, 36
- Fatty acid elongation: 20, 22
- Chlorocyclohexane and chlorobenzene degradation: 20, 23
- Phenylalanine, tyrosine and tryptophan biosynthesis: 20, 46
- Pyruvate metabolism: 20, 45
- Amino sugar and nucleotide sugar metabolism: 19, 22
- Lipopolysaccharide biosynthesis: 19, 27
- Glyoxylate and dicarboxylate metabolism: 18, 59
- Tyrosine metabolism: 18, 37
- Tryptophan metabolism: 18, 38
- Xylene degradation: 18, 16
- Valine, leucine and isoleucine biosynthesis: 18, 21
- Folate biosynthesis: 17, 18
- Histidine metabolism: 16, 36
- Steroid hormone biosynthesis: 15, 6
- One carbon pool by folate: 14, 16
- Ascorbate and aldarate metabolism: 14, 24
- Fluorobenzoate degradation: 14, 18
- Starch and sucrose metabolism: 13, 23
- Pantothenate and CoA biosynthesis: 13, 27
- Vitamin B6 metabolism: 13, 16
- Citrate cycle (TCA cycle): 13, 27
- Glutathione metabolism: 12, 23
- Naphthalene degradation: 12, 18
- Propanoate metabolism: 12, 21
- Drug metabolism - other enzymes: 11, 10
- Lysine biosynthesis: 11, 27
- Fatty Acid Degradation: 11, 59
- Terpenoid backbone biosynthesis: 11, 13
- Pentose and glucuronate interconversions: 11, 32
- Inositol phosphate metabolism: 11, 15
- Methane metabolism: 10, 18
- Chloroalkane and chloroalkene degradation: 10, 33
- Toluene degradation: 10, 14
- beta-Alanine metabolism: 10, 36
- Glycerolipid metabolism: 9, 20
- Limonene and pinene degradation: 9, 29
- Butanoate metabolism: 9, 15
- Riboflavin metabolism: 9, 10
- Nitrogen metabolism: 8, 22
- Sulfur metabolism: 8, 23
- Lysine degradation: 8, 11
- Streptomycin biosynthesis: 8, 24
- Biosynthesis of type II polyketide products: 8, 5
- Thiamine metabolism: 8, 13
- Glucosinolate biosynthesis: 7, 3
- Selenocompound metabolism: 7, 31
- Galactose metabolism: 7, 15
- Caprolactam degradation: 7, 24
- Polycyclic aromatic hydrocarbon degradation: 7, 5
- Steroid biosynthesis: 7, 5
- Peptidoglycan biosynthesis: 6, 15
- Taurine and hypotaurine metabolism: 6, 14
- Steroid degradation: 6, 13
- Phosphonate and phosphinate metabolism: 6, 11
- Biotin metabolism: 6, 9
- Arachidonic acid metabolism: 6, 3
- Cyanoamino acid metabolism: 5, 13
- Drug metabolism - cytochrome P450: 5, 37
- Nitrotoluene degradation: 5, 6
- Geraniol degradation: 5, 10
- Ethylbenzene degradation: 5, 4
- Sphingolipid metabolism: 5, 7
- Phenylpropanoid biosynthesis: 4, 9
- Synthesis and degradation of ketone bodies: 4, 10
- D-Alanine metabolism: 4, 7
- Butirosin and neomycin biosynthesis: 4, 7
- Ether lipid metabolism: 4, 12
- C5-Branched dibasic acid metabolism: 4, 10
- Styrene degradation: 4, 11
- D-Glutamine and D-glutamate metabolism: 4, 7
- Biosynthesis of unsaturated fatty acids: 3, 33
- alpha-Linolenic acid metabolism: 3, 3
- Retinol metabolism: 3, 14
- fatty acid beta-oxidation II (peroxisome): 3, 14
- Novobiocin biosynthesis: 3, 4
- Biosynthesis of ansamycins: 3, 6
- Carotenoid biosynthesis: 3, 2
- Dioxin degradation: 3, 2
- Monoterpenoid biosynthesis: 3, 1
- Aminoacyl-tRNA biosynthesis: 2, 7
- Atrazine degradation: 2, 2
- molybdenum cofactor biosynthesis: 2, 10
- Carbon fixation pathways in prokaryotes: 2, 4
- Penicillin and cephalosporin biosynthesis: 2, 2
- Primary bile acid biosynthesis: 2, 4
- Carbon fixation in photosynthetic organisms: 2, 5
- D-Arginine and D-ornithine metabolism: 2, 1
- Sesquiterpenoid and triterpenoid biosynthesis: 2, 3
- N-Glycan biosynthesis: 1, 3
- cyanate degradation: 1, 5
- pyruvate fermentation to acetate and lactate I: 1, 11
- superpathway of cytosolic glycolysis (plants), pyruvate dehydrogenase and TCA cycle: 1, 6
- enterobacterial common antigen biosynthesis: 1, 3
- superpathway of (Kdo)2-lipid A biosynthesis: 1, 1
- unsaturated, even numbered fatty acid beta-oxidation: 1, 5
- rebeccamycin biosynthesis: 1, 1
- Lipoic acid metabolism: 1, 2
- 4-hydroxyphenylacetate degradation: 1, 2
- Bisphenol degradation: 1, 2
- Biosynthesis of type II polyketide backbone: 1, 1
- sulfide oxidation III (persulfide dioxygenase): 1, 3
- beta-alanine biosynthesis II: 1, 9
- superpathway of seleno-compound metabolism: 1, 1
- acetyl-CoA fermentation to butanoate II: 1, 5
- citrate lyase activation: 1, 2
- itaconate biosynthesis II: 1, 2
- nylon-6 oligomer degradation: 1, 1
- Kdo transfer to lipid IVA III (Chlamydia): 1, 3
- superpathway of ergosterol biosynthesis I: 1, 1
- glycerol degradation V: 1, 2
- Biosynthesis of 12-, 14- and 16-membered macrolides: 1, 1
- S-methyl-5'-thioadenosine degradation III: 1, 1
- gallate degradation II: 1, 2
- Polyketide sugar unit biosynthesis: 1, 1
- polymyxin resistance: 1, 1
- lactose degradation II: 1, 1
- DDT degradation: 1, 1
- Biosynthesis of vancomycin group antibiotics: 1, 1
- L-lysine biosynthesis I: 1, 0
- L-leucine degradation I: 1, 0
- iron reduction and absorption: 1, 0
- assimilatory sulfate reduction II: 1, 0

Biomass reaction Biomass Reaction: 0.4 Protein biosynthesis + 0.15 RNA transcription + 0.05 DNA replication + 0.05 Lipid + 0.2 Cofactor Pool + 20 H2O + 20 ATP => Biomass + 20 ADP + 20 Phosphate